Cofactor and Prosthetic Group Biosynthesis in Ferrimonas balearica DSM 9799
Subsystem of KBase model GCF_000148645.1, a genome-scale metabolic model of Ferrimonas balearica DSM 9799. It holds 6 reactions and 10 genes.
The model file names no subsystems; reactions are grouped by the subsystem or pathway that their identifiers have in BiGG, VMH, KEGG or MetaCyc, so a group may be only a fragment of its pathway.

reaction | equation | compartment | EC | gene rule | PMID
rxn08180_c0: Biotin synthase | S-Adenosyl-L-methionine + S + Dethiobiotin => L-Methionine + H+ + BIOT + 5'-Deoxyadenosine | cytosol | 2.8.1.6 | bioB | -
rxn05293_c0: 2C-methyl-D-erythritol 2,4 cyclodiphosphate dehydratase | NADH + H+ + 2-C-methyl-D-erythritol2-4-cyclodiphosphate => H2O + NAD + 1-Hydroxy-2-methyl-2-butenyl 4-diphosphate | cytosol | - | ispG | -
rxn09180_c0: protoporphyrinogen oxidase (anaerobic) | 3 Fumarate + ProtoporphyrinogenIX <=> 3 Succinate + Protoporphyrin | cytosol | 1.3.3.4 | hemG and hemG and hemG | -
rxn10094_c0: S-adenosylmethione:2-demethylmenaquinone methyltransferase | S-Adenosyl-L-methionine + 2-Demethylmenaquinone 8 => S-Adenosyl-homocysteine + H+ + Menaquinone 8 | cytosol | - | FBAL_RS11570 | -
rxn09310_c0: thiazole phosphate synthesis | ATP + L-Tyrosine + L-Cysteine + 1-deoxy-D-xylulose5-phosphate => H2O + CO2 + PPi + AMP + L-Alanine + 2 H+ + 4-Methyl-5--2-phosphoethyl-thiazole + 4-Hydroxy-benzylalcohol | cytosol | - | FBAL_RS10330 and FBAL_RS10340 and thiI and FBAL_RS17860 and FBAL_RS16530 and FBAL_RS03520 | -
rxn08131_c0: 4-amino-2-methyl-5-phosphomethylpyrimidine synthetase | H2O + NAD + AIR => NADH + 2 Formate + 4 H+ + 4-Amino-5-phosphomethyl-2-methylpyrimidine | cytosol | - | - | -

Genes: bioB, ispG, hemG, FBAL_RS11570, FBAL_RS10330, FBAL_RS10340, thiI, FBAL_RS17860, FBAL_RS16530, FBAL_RS03520